Nucleotide metabolism - Clostridium botulinum E3
KEGG pathway cbt01232
Organism: Clostridium botulinum E3 (Prokaryotes > Bacteria > Clostridia > Clostridium)
Genes are placed on KEGG's reference pathway by orthology. The organism may not use every step.
Class: Pathway map

Deoxyribonucleotide biosynthesis, ADP/GDP/CDP/UDP => dATP/dGTP/dCTP/dUTP (module M00053, complete in this genome):
1. ADP => dADP. dADP + Thioredoxin disulfide + H2O <=> Thioredoxin + ADP (R02017, EC 1.17.4.1). Catalysed by ribonucleoside-diphosphate reductase alpha chain: CLH_0284; ribonucleoside-diphosphate reductase beta chain: CLH_0285.
2. dADP <=> dATP. ATP + dADP <=> ADP + dATP (R01137, EC 2.7.4.6). Catalysed by nucleoside-diphosphate kinase: CLH_0927.
3. New starting compound: GDP => dGDP. dGDP + Thioredoxin disulfide + H2O <=> GDP + Thioredoxin (R02019, EC 1.17.4.1). Catalysed by ribonucleoside-diphosphate reductase alpha chain: CLH_0284; ribonucleoside-diphosphate reductase beta chain: CLH_0285.
4. dGDP <=> dGTP. ATP + dGDP <=> ADP + dGTP (R01857, EC 2.7.4.6). Catalysed by nucleoside-diphosphate kinase: CLH_0927.
5. New starting compound: CDP => dCDP. dCDP + Thioredoxin disulfide + H2O <=> Thioredoxin + CDP (R02024, EC 1.17.4.1). Catalysed by ribonucleoside-diphosphate reductase alpha chain: CLH_0284; ribonucleoside-diphosphate reductase beta chain: CLH_0285.
6. dCDP <=> dCTP. ATP + dCDP <=> ADP + dCTP (R02326, EC 2.7.4.6). Catalysed by nucleoside-diphosphate kinase: CLH_0927.
7. New starting compound: UDP <=> dUDP. dUDP + Thioredoxin disulfide + H2O <=> Thioredoxin + UDP (R02018, EC 1.17.4.1). Catalysed by ribonucleoside-diphosphate reductase alpha chain: CLH_0284; ribonucleoside-diphosphate reductase beta chain: CLH_0285.
8. dUDP <=> dUTP. ATP + dUDP <=> ADP + dUTP (R02331, EC 2.7.4.6). Catalysed by nucleoside-diphosphate kinase: CLH_0927.

Pyrimidine deoxyribonucleotide biosynthesis, UDP => dTTP (module M00938, complete in this genome):
1. UDP <=> dUDP. Reaction R02018 (CLH_0284, CLH_0285), as in step 7 of module M00053.
2. dUDP <=> dUTP. Reaction R02331 (CLH_0927), as in step 8 of module M00053.
3. dUTP => dUMP. dUTP + H2O <=> dUMP + Diphosphate (R02100, EC 3.6.1.23). Catalysed by dUTP diphosphatase: dut (CLH_0729).
4. dUMP => dTMP. dUMP + 5,10-Methylenetetrahydrofolate <=> Dihydrofolate + dTMP (R02101, EC 2.1.1.45). Catalysed by thymidylate synthase: thyA (CLH_3227).
5. dTMP => dTDP. ATP + dTMP <=> ADP + dTDP (R02094, EC 2.7.4.9). Catalysed by dTMP kinase: CLH_0196.
6. dTDP <=> dTTP. ATP + dTDP <=> ADP + dTTP (R02093, EC 2.7.4.6). Catalysed by nucleoside-diphosphate kinase: CLH_0927.

Guanine ribonucleotide biosynthesis, IMP => GDP,GTP (module M00050, complete in this genome):
1. IMP => Xanthosine 5'-phosphate. IMP + NAD+ + H2O <=> Xanthosine 5'-phosphate + NADH + H+ (R01130, EC 1.1.1.205). Catalysed by IMP dehydrogenase: guaB (CLH_0376).
2. Xanthosine 5'-phosphate => GMP. ATP + Xanthosine 5'-phosphate + Ammonia <=> AMP + Diphosphate + GMP (R01230, EC 6.3.5.2). Catalysed by GMP synthase (glutamine-hydrolysing): guaA (CLH_0377). Alternatively: ATP + Xanthosine 5'-phosphate + L-Glutamine + H2O <=> AMP + Diphosphate + GMP + L-Glutamate (R01231, EC 6.3.5.2). Catalysed by GMP synthase (glutamine-hydrolysing): guaA.
3. GMP <=> GDP. ATP + GMP <=> ADP + GDP (R00332, EC 2.7.4.8). Catalysed by guanylate kinase: gmk (CLH_1162).
4. GDP <=> GTP. ATP + GDP <=> ADP + GTP (R00330, EC 2.7.4.6). Catalysed by nucleoside-diphosphate kinase: CLH_0927.

Pyrimidine ribonucleotide biosynthesis, UMP => UDP/UTP,CDP/CTP (module M00052, complete in this genome):
1. UMP <=> UDP. ATP + UMP <=> ADP + UDP (R00158, EC 2.7.4.22). Catalysed by uridylate kinase: pyrH (CLH_1211).
2. UDP <=> UTP. ATP + UDP <=> ADP + UTP (R00156, EC 2.7.4.6). Catalysed by nucleoside-diphosphate kinase: CLH_0927.
3. UTP => CTP. ATP + UTP + Ammonia <=> ADP + Orthophosphate + CTP (R00571, EC 6.3.4.2). Catalysed by CTP synthase: pyrG (CLH_0468). Alternatively: ATP + UTP + L-Glutamine + H2O <=> ADP + Orthophosphate + CTP + L-Glutamate (R00573, EC 6.3.4.2). Catalysed by CTP synthase: pyrG.
4. CTP <=> CDP. ATP + CDP <=> ADP + CTP (R00570, EC 2.7.4.6). Catalysed by nucleoside-diphosphate kinase: CLH_0927.

Adenine ribonucleotide degradation, AMP => Urate (module M00958, complete in this genome):
1. AMP => IMP. Reaction R00181. No gene is listed for this step.
2. IMP => Inosine. IMP + H2O <=> Inosine + Orthophosphate (R01126, EC 3.1.3.5). Catalysed by 5'-nucleotidase: CLH_1664; 5'/3'-nucleotidase: surE (CLH_2744); 5'-nucleotidase / UDP-sugar diphosphatase: CLH_2586.
3. From the substrate of step 1: AMP => Adenosine. AMP + H2O <=> Adenosine + Orthophosphate (R00183, EC 3.1.3.5). Catalysed by 5'-nucleotidase: CLH_1664; 5'/3'-nucleotidase: surE; 5'-nucleotidase / UDP-sugar diphosphatase: CLH_2586.
4. Adenosine => Inosine. Adenosine + H2O <=> Inosine + Ammonia (R01560, EC 3.5.4.4). Catalysed by purine-nucleoside/S-methyl-5'-thioadenosine phosphorylase / adenosine deaminase: CLH_1145.
5. Inosine <=> Hypoxanthine. Inosine + Orthophosphate <=> Hypoxanthine + alpha-D-Ribose 1-phosphate (R01863, EC 2.4.2.1). Catalysed by purine-nucleoside phosphorylase: CLH_1894; purine-nucleoside phosphorylase: deoD (CLH_1498), deoD (CLH_2721); purine-nucleoside/S-methyl-5'-thioadenosine phosphorylase / adenosine deaminase: CLH_1145.
6. Hypoxanthine => Xanthine. Hypoxanthine + NAD+ + H2O <=> Xanthine + NADH + H+ (R01768, EC 1.17.1.4). Catalysed by xanthine dehydrogenase molybdenum-binding subunit: CLH_0597; xanthine dehydrogenase FAD-binding subunit: CLH_0598; xanthine dehydrogenase iron-sulfur-binding subunit: CLH_0599.
7. Xanthine => Urate. Xanthine + NAD+ + H2O <=> Urate + NADH + H+ (R02103, EC 1.17.1.4). Catalysed by xanthine dehydrogenase molybdenum-binding subunit: CLH_0597; xanthine dehydrogenase FAD-binding subunit: CLH_0598; xanthine dehydrogenase iron-sulfur-binding subunit: CLH_0599.

Adenine ribonucleotide biosynthesis, IMP => ADP,ATP (module M00049, complete in this genome):
1. IMP => N6-(1,2-Dicarboxyethyl)-AMP. GTP + IMP + L-Aspartate <=> GDP + Orthophosphate + N6-(1,2-Dicarboxyethyl)-AMP (R01135, EC 6.3.4.4). Catalysed by adenylosuccinate synthase: purA (CLH_3370).
2. N6-(1,2-Dicarboxyethyl)-AMP => AMP. N6-(1,2-Dicarboxyethyl)-AMP <=> Fumarate + AMP (R01083, EC 4.3.2.2). Catalysed by adenylosuccinate lyase: purB (CLH_1243).
3. AMP <=> ADP. ATP + AMP <=> 2 ADP (R00127, EC 2.7.4.3). Catalysed by adenylate kinase: adk (CLH_0258).
4. ADP <=> ATP. ATP + NDP <=> ADP + Nucleoside triphosphate (R00331, EC 2.7.4.6). Catalysed by nucleoside-diphosphate kinase: CLH_0927.

Guanine ribonucleotide degradation, GMP => Urate (module M00959, complete in this genome):
1. GMP => Guanosine. GMP + H2O <=> Guanosine + Orthophosphate (R01227, EC 3.1.3.5). Catalysed by 5'-nucleotidase: CLH_1664; 5'/3'-nucleotidase: surE; 5'-nucleotidase / UDP-sugar diphosphatase: CLH_2586.
2. Guanosine <=> Guanine. Guanosine + Orthophosphate <=> Guanine + alpha-D-Ribose 1-phosphate (R02147, EC 2.4.2.1). Catalysed by purine-nucleoside phosphorylase: CLH_1894; purine-nucleoside phosphorylase: deoD; purine-nucleoside/S-methyl-5'-thioadenosine phosphorylase / adenosine deaminase: CLH_1145.
3. Guanine => Xanthine. Guanine + H2O <=> Xanthine + Ammonia (R01676, EC 3.5.4.3). Catalysed by guanine deaminase: guaD (CLH_0596).
4. Xanthine => Urate. Reaction R02103 (CLH_0597, CLH_0598, CLH_0599), as in step 7 of module M00958.

Further reactions:
* Adenine <=> AMP. AMP + Diphosphate <=> Adenine + 5-Phospho-alpha-D-ribose 1-diphosphate (R00190, EC 2.4.2.7). Catalysed by adenine phosphoribosyltransferase: apt (CLH_0964).
* Adenine => Hypoxanthine. Adenine + H2O <=> Hypoxanthine + Ammonia (R01244, EC 3.5.4.2). Catalysed by adenine deaminase: ade (CLH_1323).
* Hypoxanthine => IMP. IMP + Diphosphate <=> Hypoxanthine + 5-Phospho-alpha-D-ribose 1-diphosphate (R01132, EC 2.4.2.8). Catalysed by hypoxanthine phosphoribosyltransferase: hpt (CLH_0164), hpt (CLH_0938).
* dGTP => Deoxyguanosine. dGTP + H2O <=> Deoxyguanosine + Triphosphate (R01856, EC 3.1.5.1). Catalysed by dGTPase: CLH_0879.
* dGMP => Deoxyguanosine. dGMP + H2O <=> Deoxyguanosine + Orthophosphate (R01968, EC 3.1.3.5). Catalysed by 5'-nucleotidase: CLH_1664; 5'/3'-nucleotidase: surE; 5'-nucleotidase / UDP-sugar diphosphatase: CLH_2586.
* Deoxyguanosine <=> Guanine. Deoxyguanosine + Orthophosphate <=> Guanine + 2-Deoxy-D-ribose 1-phosphate (R01969, EC 2.4.2.1). Catalysed by purine-nucleoside phosphorylase: CLH_1894; purine-nucleoside phosphorylase: deoD.
* Guanine => GMP. GMP + Diphosphate <=> Guanine + 5-Phospho-alpha-D-ribose 1-diphosphate (R01229, EC 2.4.2.22, 2.4.2.8). Catalysed by hypoxanthine phosphoribosyltransferase: hpt; xanthine phosphoribosyltransferase: xpt (CLH_1899).
* dGMP <=> dGDP. ATP + dGMP <=> ADP + dGDP (R02090, EC 2.7.4.8). Catalysed by guanylate kinase: gmk.
* Uracil => UMP. UMP + Diphosphate <=> Uracil + 5-Phospho-alpha-D-ribose 1-diphosphate (R00966, EC 2.4.2.9). Catalysed by uracil phosphoribosyltransferase: upp (CLH_0479); pyrimidine operon attenuation protein / uracil phosphoribosyltransferase: pyrR (CLH_2196).
* UMP => Uridine. UMP + H2O <=> Uridine + Orthophosphate (R00963, EC 3.1.3.5). Catalysed by 5'-nucleotidase: CLH_1664; 5'/3'-nucleotidase: surE; 5'-nucleotidase / UDP-sugar diphosphatase: CLH_2586.
* Uridine => UMP. ATP + Uridine <=> ADP + UMP (R00964, EC 2.7.1.48). Catalysed by uridine kinase: udk (CLH_0992), CLH_2861.
* Uridine => UMP. GTP + Uridine <=> GDP + UMP (R00968, EC 2.7.1.48). Catalysed by uridine kinase: udk, CLH_2861.
* Uridine <=> Uracil. Uridine + Orthophosphate <=> Uracil + alpha-D-Ribose 1-phosphate (R01876, EC 2.4.2.2, 2.4.2.3). Catalysed by pyrimidine-nucleoside phosphorylase: pdp (CLH_0703); uridine phosphorylase: udp (CLH_1493), CLH_3244.
* CMP => Cytidine. CMP + H2O <=> Cytidine + Orthophosphate (R00511, EC 3.1.3.5). Catalysed by 5'-nucleotidase: CLH_1664; 5'/3'-nucleotidase: surE; 5'-nucleotidase / UDP-sugar diphosphatase: CLH_2586.
* Cytidine => CMP. ATP + Cytidine <=> ADP + CMP (R00513, EC 2.7.1.213, 2.7.1.48). Catalysed by uridine kinase: udk, CLH_2861; nucleoside kinase: CLH_3246.
* CMP <=> CDP. ATP + CMP <=> ADP + CDP (R00512, EC 2.7.4.25). Catalysed by CMP/dCMP kinase: cmk (CLH_1768).
* Cytidine => CMP. GTP + Cytidine <=> GDP + CMP (R00517, EC 2.7.1.48). Catalysed by uridine kinase: udk, CLH_2861.
* Cytidine => Uridine. Cytidine + H2O <=> Uridine + Ammonia (R01878, EC 3.5.4.5). Catalysed by cytidine deaminase: cdd (CLH_2722).
* Cytidine <=> Cytosine. Cytidine + Orthophosphate <=> Cytosine + alpha-D-Ribose 1-phosphate (R02296, EC 2.4.2.2). Catalysed by pyrimidine-nucleoside phosphorylase: pdp.
* dCMP => dUMP. dCMP + H2O <=> dUMP + Ammonia (R01663, EC 3.5.4.12). Catalysed by dCMP deaminase: CLH_0480.
* dUMP => dUDP. ATP + dUMP <=> ADP + dUDP (R02098, EC 2.7.4.9). Catalysed by dTMP kinase: CLH_0196.
* dUMP => Deoxyuridine. dUMP + H2O <=> Deoxyuridine + Orthophosphate (R02102, EC 3.1.3.5). Catalysed by 5'-nucleotidase: CLH_1664; 5'/3'-nucleotidase: surE; 5'-nucleotidase / UDP-sugar diphosphatase: CLH_2586.
* Deoxyuridine => dUMP. ATP + Deoxyuridine <=> ADP + dUMP (R02099, EC 2.7.1.21). Catalysed by thymidine kinase: tdk (CLH_0472).
* dCMP => Deoxycytidine. dCMP + H2O <=> Deoxycytidine + Orthophosphate (R01664, EC 3.1.3.5). Catalysed by 5'-nucleotidase: CLH_1664; 5'/3'-nucleotidase: surE; 5'-nucleotidase / UDP-sugar diphosphatase: CLH_2586.
* dCMP <=> dCDP. ATP + dCMP <=> ADP + dCDP (R01665, EC 2.7.4.25). Catalysed by CMP/dCMP kinase: cmk.
* Deoxycytidine => Deoxyuridine. Deoxycytidine + H2O <=> Deoxyuridine + Ammonia (R02485, EC 3.5.4.5). Catalysed by cytidine deaminase: cdd.
* dCTP => dUTP. dCTP + H2O <=> dUTP + Ammonia (R02325, EC 3.5.4.13). Catalysed by dCTP deaminase: dcd (CLH_2400).
* dTMP => Thymidine. dTMP + H2O <=> Thymidine + Orthophosphate (R01569, EC 3.1.3.5). Catalysed by 5'-nucleotidase: CLH_1664; 5'/3'-nucleotidase: surE; 5'-nucleotidase / UDP-sugar diphosphatase: CLH_2586.
* Thymidine => dTMP. ATP + Thymidine <=> ADP + dTMP (R01567, EC 2.7.1.21). Catalysed by thymidine kinase: tdk.
* Thymidine <=> Thymine. Thymidine + Orthophosphate <=> Thymine + 2-Deoxy-D-ribose 1-phosphate (R01570, EC 2.4.2.2). Catalysed by pyrimidine-nucleoside phosphorylase: pdp.
* dTTP => dTMP. dTTP + H2O <=> dTMP + Diphosphate (R11323, EC 3.6.1.-). Catalysed by nucleoside triphosphate pyrophosphatase: maf (CLH_0546).
* Inosine <=> IMP. ATP + Inosine <=> ADP + IMP (R01131, EC 2.7.1.73). Catalysed by nucleoside kinase: CLH_3246.
* Adenosine <=> Adenine. Adenosine + Orthophosphate <=> Adenine + alpha-D-Ribose 1-phosphate (R01561, EC 2.4.2.1). Catalysed by purine-nucleoside phosphorylase: CLH_1894; purine-nucleoside phosphorylase: deoD; purine-nucleoside/S-methyl-5'-thioadenosine phosphorylase / adenosine deaminase: CLH_1145.
* Xanthine => Xanthosine 5'-phosphate. Xanthosine 5'-phosphate + Diphosphate <=> Xanthine + 5-Phospho-alpha-D-ribose 1-diphosphate (R02142, EC 2.4.2.22, 2.4.2.8). Catalysed by hypoxanthine phosphoribosyltransferase: hpt; xanthine phosphoribosyltransferase: xpt.
* Xanthosine 5'-phosphate => Xanthosine. Xanthosine 5'-phosphate + H2O <=> Xanthosine + Orthophosphate (R02719, EC 3.1.3.5). Catalysed by 5'-nucleotidase: CLH_1664; 5'/3'-nucleotidase: surE; 5'-nucleotidase / UDP-sugar diphosphatase: CLH_2586.
* Xanthosine <=> Xanthine. Xanthosine + Orthophosphate <=> Xanthine + alpha-D-Ribose 1-phosphate (R02297, EC 2.4.2.1). Catalysed by purine-nucleoside phosphorylase: CLH_1894; purine-nucleoside phosphorylase: deoD.
* ATP => ADP. ATP + H2O <=> ADP + Orthophosphate (R00086, EC 3.6.1.15). Catalysed by nucleoside-triphosphatase: CLH_0592.
* ATP => dATP. ATP + Formate <=> dATP + CO2 + H2O (R11634, EC 1.1.98.6). Catalysed by ribonucleoside-triphosphate reductase (formate): nrdD (CLH_0111).
* GTP => dGTP. GTP + Formate <=> dGTP + CO2 + H2O (R11633, EC 1.1.98.6). Catalysed by ribonucleoside-triphosphate reductase (formate): nrdD.
* UTP => UMP. UTP + H2O <=> UMP + Diphosphate (R00662, EC 3.6.1.-). Catalysed by nucleoside triphosphate pyrophosphatase: maf.
* UTP => dUTP. UTP + Formate <=> dUTP + CO2 + H2O (R11635, EC 1.1.98.6). Catalysed by ribonucleoside-triphosphate reductase (formate): nrdD.
* CTP => CMP. CTP + H2O <=> CMP + Diphosphate (R00515, EC 3.6.1.-). Catalysed by nucleoside triphosphate pyrophosphatase: maf.
* CTP => dCTP. CTP + Formate <=> dCTP + CO2 + H2O (R11636, EC 1.1.98.6). Catalysed by ribonucleoside-triphosphate reductase (formate): nrdD.
* Guanosine <=> GMP. ATP + Guanosine <=> ADP + GMP (R01228, EC 2.7.1.73). Catalysed by nucleoside kinase: CLH_3246.
* XTP => Xanthosine 5'-phosphate. XTP + H2O <=> Xanthosine 5'-phosphate + Diphosphate (R02720, EC 3.6.1.66). Catalysed by XTP/dITP diphosphohydrolase: rdgB (CLH_0404).
* dIDP <=> dITP. ATP + dIDP <=> ADP + dITP (R03530, EC 2.7.4.6). Catalysed by nucleoside-diphosphate kinase: CLH_0927.
* dITP => 2'-Deoxyinosine 5'-phosphate. dITP + H2O <=> 2'-Deoxyinosine 5'-phosphate + Diphosphate (R03531, EC 3.6.1.66). Catalysed by XTP/dITP diphosphohydrolase: rdgB.
* 2'-Deoxyinosine 5'-phosphate => Deoxyinosine. 2'-Deoxyinosine 5'-phosphate + H2O <=> Deoxyinosine + Orthophosphate (R12958, EC 3.1.3.5). Catalysed by 5'-nucleotidase: CLH_1664; 5'/3'-nucleotidase: surE; 5'-nucleotidase / UDP-sugar diphosphatase: CLH_2586.
* Deoxyinosine <=> Hypoxanthine. Deoxyinosine + Orthophosphate <=> Hypoxanthine + 2-Deoxy-D-ribose 1-phosphate (R02748, EC 2.4.2.1). Catalysed by purine-nucleoside phosphorylase: CLH_1894; purine-nucleoside phosphorylase: deoD.
* IDP <=> ITP. ATP + IDP <=> ADP + ITP (R00722, EC 2.7.4.6). Catalysed by nucleoside-diphosphate kinase: CLH_0927.
* dAMP <=> dADP. ATP + dAMP <=> ADP + dADP (R01547, EC 2.7.4.3). Catalysed by adenylate kinase: adk.
* dAMP => Deoxyadenosine. dAMP + H2O <=> Deoxyadenosine + Orthophosphate (R02088, EC 3.1.3.5). Catalysed by 5'-nucleotidase: CLH_1664; 5'/3'-nucleotidase: surE; 5'-nucleotidase / UDP-sugar diphosphatase: CLH_2586.
* Deoxyadenosine <=> Adenine. Deoxyadenosine + Orthophosphate <=> Adenine + 2-Deoxy-D-ribose 1-phosphate (R02557, EC 2.4.2.1). Catalysed by purine-nucleoside phosphorylase: CLH_1894; purine-nucleoside phosphorylase: deoD.

Modules complete in this genome:
* Adenine ribonucleotide biosynthesis, IMP => ADP,ATP (M00049)
* Guanine ribonucleotide biosynthesis, IMP => GDP,GTP (M00050)
* Pyrimidine ribonucleotide biosynthesis, UMP => UDP/UTP,CDP/CTP (M00052)
* Deoxyribonucleotide biosynthesis, ADP/GDP/CDP/UDP => dATP/dGTP/dCTP/dUTP (M00053)
* Pyrimidine deoxyribonucleotide biosynthesis, UDP => dTTP (M00938)
* Guanine ribonucleotide degradation, GMP => Urate (M00959)
* Adenine ribonucleotide degradation, AMP => Urate (M00958)
